toxoflavin biosynthesis in an organism or community that the file does not name
Subsystem of UTI89 (PaulineGHG/aucomana), a genome-scale metabolic model of an organism or community that the file does not name. It holds 3 reactions and 3 genes.

- 3 H2O + GTP -> 2 H+ + diphosphate + 2,5-diamino-6-(5-phospho-D-ribosylamino)pyrimidin-4(3H)-one + formate in the cytosol. 3,4-dihydroxy-2-butanone 4-phosphate synthase, encoded by (UTI89_C1548) or (UTI89_C3483).
- H+ + H2O + 2,5-diamino-6-(5-phospho-D-ribosylamino)pyrimidin-4(3H)-one -> 5-amino-6-(5-phospho-D-ribosylamino)uracil + ammonium in the cytosol. diaminohydroxyphosphoribosylaminopyrimidine deaminase; 5-amino-6-(5-phosphoribosylamino)uracil reductase, encoded by UTI89_C0436.
- 5-amino-6-(5-phospho-D-ribosylamino)uracil + NADPH + H+ -> 5-amino-6-(5-phospho-D-ribitylamino)uracil + NADP+ in the cytosol. diaminohydroxyphosphoribosylaminopyrimidine deaminase; 5-amino-6-(5-phosphoribosylamino)uracil reductase, encoded by UTI89_C0436.

Genes: UTI89_C1548, UTI89_C3483, UTI89_C0436